One subsystem of AGORA2 Salmonella enterica subsp enterica serovar Bareilly str 07 0873, a genome-scale metabolic model of Salmonella enterica subsp enterica serovar Bareilly str 07 0873, version 2.01: 12 reactions and 3 genes.

- 5,6-Dihydro-5-fluorouracil + NADP+ <-> 5-Fluorouracil + H+ + NADPH in the cytosol. Dihydrouracil Dehydrogenase (NADP) (5,6-dihydro-fluorouracil), encoded by 1328327.3.1371_36.peg.
- 5-Aminosalicylic Acid (Mesalamine) + Acetyl-CoA -> N-Acetyl-5-Aminosalicylic Acid + CoA in the cytosol. 5-aminosalicylic acid acetylation, encoded by 1328327.3.4163_48.peg.
- Chloramphenicol [periplasm] + H+ [cytosol] + NADPH [cytosol] <-> H2O [cytosol] + NADP+ [cytosol] + Nitrosochloramphenicol [periplasm]. Chloramphenicol Microbiota nitroreduction, periplasmatic, no gene assigned.
- 4 H+ [cytosol] + 0.5 O2 [cytosol] + Ubiquinol-8 [cytosol] -> H2O [cytosol] + 4 H+ [periplasm] + Ubiquinone-8 [cytosol]. Cytochrome Cbb3 oxidase (Ubiquinol), periplasmatic, no gene assigned.
- Clonazepam [periplasm] + 3 H+ [cytosol] + 3 NADPH [cytosol] <-> 7-Aminoclonazepam [periplasm] + 2 H2O [cytosol] + 3 NADP+ [cytosol]. Clonazepam Microbiota nitroreduction, periplasmatic, no gene assigned.
- 5-Fluorocytosine + H2O + H+ -> 5-Fluorouracil + Ammonium in the cytosol. Cytosine Deaminase (5-Fluorocytosine), encoded by 1328327.3.4419.peg.
- ATP [cytosol] + H2O [cytosol] + potassium [periplasm] -> ADP [cytosol] + H+ [periplasm] + potassium [cytosol] + phosphate [cytosol]. H+/K+ Gastric/Non-Gastric P-ATPase And ABC ATPase, periplasmatic (EC 3.6.3.10, 3.6.3.12), no gene assigned.
- Acetyl-CoA + Isoniazid <-> N-Acetylisoniazid + CoA in the cytosol. 5-aminosalicylic acid acetylation, encoded by 1328327.3.4163_48.peg.
- 3 H+ [periplasm] + 3 NADPH [cytosol] + Nitrazepam, Benzalin, Neozepam [periplasm] <-> 7-Amino Nitrozepam [periplasm] + 2 H2O [periplasm] + 3 NADP+ [cytosol]. Nitrazepam Microbiota nitroreduction, periplasmatic, no gene assigned.
- 2-Demethylmenaquinol 8 [cytosol] + selenate [periplasm] -> 2-Demethylmenaquinone 8 [cytosol] + H2O [periplasm] + selenite [periplasm]. Selenate reductase (2-demethylmenaquinone), periplasmatic, no gene assigned.
- Menaquinol 8 [cytosol] + selenate [periplasm] -> H2O [periplasm] + Menaquinone 8 [cytosol] + selenite [periplasm]. Selenate reductase (Menaquinol), periplasmatic, no gene assigned.
- 2 H+ [periplasm] + NADH [cytosol] + NADP+ [cytosol] -> 2 H+ [cytosol] + NAD+ [cytosol] + NADPH [cytosol]. NAD(P) transhydrogenase, periplasmatic (EC 1.6.1.1), no gene assigned.

Subsystem: Drug metabolism